Valine, leucine and isoleucine biosynthesis in Acinetobacter baumannii strain 470.1869
Subsystem of iCN718 strain model 470.1869, a genome-scale metabolic model of Acinetobacter baumannii strain 470.1869. It holds 14 reactions and 15 genes.

1. Leucine transaminase, EC 2.6.1.42, 2.6.1.6, 2.6.1.67
   2-Oxoglutarate + L-Leucine <-> 4-Methyl-2-oxopentanoate + L-Glutamate  (cytosol)
   Genes: ABAYE0577

2. Isoleucine transaminase, EC 2.6.1.42
   2-Oxoglutarate + L-Isoleucine <-> (S)-3-Methyl-2-oxopentanoate + L-Glutamate  (cytosol)
   Genes: ABAYE0577

3. Ketol-acid reductoisomerase (2,3-dihydroxy-3-methylbutanoate), EC 1.1.1.383, 1.1.1.86
   (S)-2-Acetolactate + H+ + NADPH -> (R)-2,3-Dihydroxy-3-methylbutanoate + NADP+  (cytosol)
   Genes: ABAYE3238

4. Dihydroxy-acid dehydratase (2,3-dihydroxy-3-methylbutanoate), EC 4.2.1.9
   (R)-2,3-Dihydroxy-3-methylbutanoate -> 3-Methyl-2-oxobutanoate + H2O  (cytosol)
   Genes: ABAYE0023 or ABAYE1724 or ABAYE1781

5. 2-isopropylmalate synthase, EC 2.3.3.13
   3-Methyl-2-oxobutanoate + Acetyl-CoA + H2O <-> 3-Carboxy-3-hydroxy-4-methylpentanoate + CoA + H+  (cytosol)
   Genes: ABAYE3292

6. IP3DH
   3-Carboxy-3-hydroxy-4-methylpentanoate <-> 3-Carboxy-2-hydroxy-4-methylpentanoate + H2O  (cytosol)
   Genes: ABAYE3359 and ABAYE3360

7. 3-isopropylmalate dehydrogenase, EC 1.1.1.85
   3-Carboxy-2-hydroxy-4-methylpentanoate + NAD+ -> 3-Carboxy-4-methyl-2-oxopentanoate + H+ + NADH  (cytosol)
   Genes: ABAYE3357

8. 2-Oxo-4-methyl-3-carboxypentanoate decarboxylation, EC 1.1.1.85
   3-Carboxy-4-methyl-2-oxopentanoate + H+ -> 4-Methyl-2-oxopentanoate + CO2  (cytosol)

9. 2-aceto-2-hydroxybutanoate synthase, EC 2.2.1.6
   2-Oxobutanoate + H+ + Pyruvate -> (S)-2-Aceto-2-hydroxybutanoate + CO2  (cytosol)
   Genes: ABAYE2836 or (ABAYE3239 and ABAYE3240)

10. Ketol-acid reductoisomerase (2-Acetolactate), EC 1.1.1.86
   (S)-2-Aceto-2-hydroxybutanoate + H+ + NADPH -> (R)-2,3-Dihydroxy-3-methylpentanoate + NADP+  (cytosol)
   Genes: ABAYE3238

11. Dihydroxy-acid dehydratase (2,3-dihydroxy-3-methylpentanoate), EC 4.2.1.9
   (R)-2,3-Dihydroxy-3-methylpentanoate -> (S)-3-Methyl-2-oxopentanoate + H2O  (cytosol)
   Genes: ABAYE0023 or ABAYE1724 or ABAYE1781

12. Leucyl-tRNA synthetase, EC 6.1.1.4
   ATP C10H12N5O13P3 + L-Leucine + TRNA(Leu) -> AMP C10H12N5O7P + L-Leucyl-tRNA(Leu) + Diphosphate  (cytosol)
   Genes: ABAYE3244

13. Valyl-tRNA synthetase, EC 6.1.1.9
   ATP C10H12N5O13P3 + TRNA(Val) + L-Valine -> AMP C10H12N5O7P + Diphosphate + L-Valyl-tRNA(Val)  (cytosol)
   Genes: ABAYE0740

14. Isoleucyl-tRNA synthetase, EC 6.1.1.5
   ATP C10H12N5O13P3 + L-Isoleucine + TRNA(Ile) -> AMP C10H12N5O7P + L-Isoleucyl-tRNA(Ile) + Diphosphate  (cytosol)
   Genes: ABAYE3852

Genes: ABAYE3292, ABAYE0577, ABAYE3238, ABAYE0023, ABAYE1724, ABAYE1781, ABAYE2836, ABAYE3239, ABAYE3240, ABAYE3357, ABAYE3244, ABAYE0740, ABAYE3852, ABAYE3359, ABAYE3360